One subsystem of Lactobacillus acidipiscis KCTC 13900 (Tjmoutinho/Lactobacillus), a genome-scale metabolic model of Ligilactobacillus acidipiscis KCTC 13900: 5 reactions and 4 genes.
The model file names no subsystems; reactions are grouped by the subsystem or pathway that their identifiers have in BiGG, VMH, KEGG or MetaCyc, so a group may be only a fragment of its pathway.

- H2O + Thiamin → H+ + Toxopyrimidine + 4-Methyl-5--2-hydroxyethyl-thiazole in the cytosol. Thiamin hydrolase (EC 3.5.99.2), encoded by 1046599_._3_._peg_._1984 or 1046599_._3_._peg_._731.
- ATP + Toxopyrimidine ⇌ ADP + H+ + 4-Amino-5-phosphomethyl-2-methylpyrimidine in the cytosol. ATP:4-amino-5-hydroxymethyl-2-methylpyrimidine 5-phosphotransferase (EC 2.7.1.49), encoded by 1046599_._3_._peg_._1336.
- ATP + H+ + 4-Amino-5-phosphomethyl-2-methylpyrimidine ⇌ ADP + 4-Amino-2-methyl-5-diphosphomethylpyrimidine in the cytosol. ATP:4-amino-2-methyl-5-phosphomethylpyrimidine phosphotransferase (EC 2.7.4.7), encoded by 1046599_._3_._peg_._1336.
- ATP + H+ + Thiamine phosphate ⇌ ADP + TPP in the cytosol. ATP:thiamin-phosphate phosphotransferase (EC 2.7.4.16), encoded by 1046599_._3_._peg_._91.
- ATP + Thiamin → AMP + TPP + H+ in the cytosol. ATP:thiamine diphosphotransferase (EC 2.7.6.2), no gene assigned.

Subsystem: Thiamine metabolism